Gut microbiome atlas model msp_0261: Nitrotoluene degradation
Organism: [Bacteroides] sp. CAG:770 (metagenomic species pangenome msp_0261)
3 reactions.
The model file names no subsystems; reactions are grouped by the subsystem or pathway that their identifiers have in BiGG, VMH, KEGG or MetaCyc, so a group may be only a fragment of its pathway.

1. rxn07804, EC 1.-.-.-
   2 NADPH + 2 H+ + Trinitrotoluene -> H2O + 2 NADP + 4-Hydroxylamino-2,6-dinitrotoluene  (cytosol)

2. rxn07807, EC 1.-.-.-
   2 NADH + 2 H+ + Trinitrotoluene -> H2O + 2 NAD + 4-Hydroxylamino-2,6-dinitrotoluene  (cytosol)

3. rxn07832, EC 1.-.-.-
   2 NADH + 2 H+ + Trinitrotoluene <-> H2O + 2 NAD + 2-Hydroxylamino-4,6-dinitrotoluene  (cytosol)